One subsystem of iPN730_etac (itsamit/Lachancea-kluyveri), a genome-scale metabolic model of an organism or community that the file does not name: 18 reactions and 14 genes.
The model file names no subsystems; reactions are grouped by the subsystem or pathway that their identifiers have in BiGG, VMH, KEGG or MetaCyc, so a group may be only a fragment of its pathway.

- L 4 Hydroxyglutamatesemialdehyde + H2O + NAD <-> (2S,4R)-2-amino-4-hydroxypentanedioate + 2 H plus + NADH in the mitochondria. L 4 hydroxyglutamate semialdehyde dehydrogenase mitochondrial (EC 1.5.1.12), encoded by PCCGCIGL_06099.
- n acetylglutamyl phosphate + H plus + NADPH -> 2 Acetamido 5 oxopentanoate + NADP + Phosphate in the mitochondria. N acetyl g glutamyl phosphate reductase irreversible mitochondrial (EC 1.2.1.38), encoded by PCCGCIGL_04985.
- 2 Acetamido 5 oxopentanoate + L_Glutamate -> N_Acetylornithine + 2_Oxoglutarate in the mitochondria. acteylornithine transaminase irreversible mitochondrial (EC 2.6.1.11), encoded by PCCGCIGL_02472.
- ATP + L_Glutamate -> ADP + L Glutamyl 5 phosphate in the cytosol. glutamate 5 kinase (EC 2.7.2.11), encoded by PCCGCIGL_06084.
- L Glutamyl 5 phosphate + H plus + NADPH -> L Glutamate5 semialdehyde + NADP + Phosphate in the cytosol. Glutamate-5-semialdehyde dehydrogenase (EC 1.2.1.41), encoded by PCCGCIGL_01373.
- trans 4 Hydroxy L proline + NADP -> 3 Hydroxy L 1 pyrroline 5 carboxylate + 2 H plus + NADPH in the mitochondria. L hydroxyproline dehydrogenase NADP mitochondrial (EC 1.5.1.2), encoded by PCCGCIGL_06099.
- 3 Hydroxy L 1 pyrroline 5 carboxylate + 2 H2O + NAD -> (2S,4R)-2-amino-4-hydroxypentanedioate + H plus + NADH in the mitochondria. L 1 pyrroline 3 hydroxy 5 carboxylate dehydrogenase (EC 1.5.1.12), encoded by PCCGCIGL_06099.
- NAD + L_Proline -> 1 Pyrroline 5 carboxylate + 2 H plus + NADH in the mitochondria. proline oxidase NAD mitochondrial (EC 1.5.1.2), encoded by PCCGCIGL_07608.
- trans 4 Hydroxy L proline + NAD -> 3 Hydroxy L 1 pyrroline 5 carboxylate + 2 H plus + NADH in the mitochondria. L hydroxyproline dehydrogenase NAD mitochondrial (EC 1.5.1.2), encoded by PCCGCIGL_06099.
- H2O + O2 + Spermine -> 3_Aminopropanal + H2O2 + Spermidine in the cytosol. poylamine oxidase (EC 1.5.3.16, 1.5.3.17), encoded by PCCGCIGL_03340.
- H2O [cytosol] + Ubiquinone_6 [mitochondria] + Spermidine [cytosol] -> 1 3 Propanediamine [cytosol] + 4_Aminobutanal [cytosol] + Ubiquinol_6 [mitochondria]. deoxyhypusine synthase cytosolicmitochondrial, encoded by PCCGCIGL_06047.
- ATP + H2CO3 + Urea <-> ADP + Allophanate + H plus + Phosphate in the cytosol. urea carboxylase (EC 6.3.4.6), encoded by PCCGCIGL_07345.
- 3 Hydroxy L 1 pyrroline 5 carboxylate + 2 H plus + NADPH -> trans 4 Hydroxy L proline + NADP in the cytosol. L hydroxyproline reductase NADP (EC 1.5.1.2), encoded by PCCGCIGL_05373.
- 1 Pyrroline 5 carboxylate + 2 H plus + NADPH -> NADP + L_Proline in the cytosol. pyrroline 5 carboxylate reductase (EC 1.5.1.2), encoded by PCCGCIGL_05373.
- 3 Hydroxy L 1 pyrroline 5 carboxylate + 2 H plus + NADH -> trans 4 Hydroxy L proline + NAD in the cytosol. L hydroxyproline reductase NAD (EC 1.5.1.2), encoded by PCCGCIGL_05373.
- Acetyl_CoA + L_Glutamate -> N Acetyl L glutamate + CoA + H plus in the mitochondria. N acteylglutamate synthase mitochondrial (EC 2.3.1.1), encoded by PCCGCIGL_02906 or PCCGCIGL_06627.
- N Acetyl L glutamate + ATP -> n acetylglutamyl phosphate + ADP in the mitochondria. acetylglutamate kinase mitochondrial (EC 2.7.2.8), encoded by PCCGCIGL_04985.
- 4_Aminobutanal + H2O + NAD -> GABA + 2 H plus + NADH in the mitochondria. Aminobutyraldehyde dehydrogenase mitochondrial (EC 1.2.1.-, 1.2.1.19, 1.2.1.3), encoded by PCCGCIGL_04998 or PCCGCIGL_03420.

Genes: PCCGCIGL_06099, PCCGCIGL_06047, PCCGCIGL_06084, PCCGCIGL_05373, PCCGCIGL_02472, PCCGCIGL_04985, PCCGCIGL_07608, PCCGCIGL_03340, PCCGCIGL_07345, PCCGCIGL_01373, PCCGCIGL_02906, PCCGCIGL_06627, PCCGCIGL_04998, PCCGCIGL_03420

Subsystem: Arginine and proline metabolism